A KEGG organism pathway
Organism: Candidate division SR1 bacterium RAAC1_SR1_1 (Prokaryotes > Bacteria > Bacteria incertae sedis > unclassified Absconditabacteria)
Projected from a reference pathway through KEGG orthologs, so not all of it need apply to this organism.
Only part of this genome's gene assignments is listed here.

Reactions
Links 2-Oxoglutarate + L-Phenylalanine and L-Glutamate + Phenylpyruvate. L-Phenylalanine + 2-Oxoglutarate <=> Phenylpyruvate + L-Glutamate (R00694, EC 2.6.1.1). Catalysed by aspartate aminotransferase: P148_SR1C001G0551.
Links 2-Oxoglutarate + L-Tyrosine and L-Glutamate + 3-(4-Hydroxyphenyl)pyruvate. L-Tyrosine + 2-Oxoglutarate <=> 3-(4-Hydroxyphenyl)pyruvate + L-Glutamate (R00734, EC 2.6.1.1). Catalysed by aspartate aminotransferase: P148_SR1C001G0551.
2-Oxoglutarate => Succinyl-CoA. 2 Reduced ferredoxin + Succinyl-CoA + CO2 + 2 H+ <=> 2 Oxidized ferredoxin + 2-Oxoglutarate + CoA (R01197, EC 1.2.7.11, 1.2.7.3). Catalysed by 2-oxoglutarate/2-oxoacid ferredoxin oxidoreductase subunit alpha: P148_SR1C001G0449; 2-oxoglutarate/2-oxoacid ferredoxin oxidoreductase subunit beta: P148_SR1C001G0450.
Pyruvate => Acetyl-CoA. 2 Reduced ferredoxin + Acetyl-CoA + CO2 + 2 H+ <=> 2 Oxidized ferredoxin + Pyruvate + CoA (R01196, EC 1.2.7.11). Catalysed by 2-oxoglutarate/2-oxoacid ferredoxin oxidoreductase subunit alpha: P148_SR1C001G0449; 2-oxoglutarate/2-oxoacid ferredoxin oxidoreductase subunit beta: P148_SR1C001G0450.
Oxaloacetate <=> L-Aspartate. L-Aspartate + 2-Oxoglutarate <=> Oxaloacetate + L-Glutamate (R00355, EC 2.6.1.1). Catalysed by aspartate aminotransferase: P148_SR1C001G0551.

Name of this pathway: 2-Oxocarboxylic acid metabolism - Candidate division SR1 bacterium RAAC1_SR1_1
KEGG pathway srb01210
Class: Pathway map
